Fatty Acid Metabolism in an organism or community that the file does not name
Subsystem of C2M11 (sirno/niche_expansion_data), a genome-scale metabolic model of an organism or community that the file does not name. It holds 6 reactions and 5 genes.
The model file names no subsystems; reactions are grouped by the subsystem or pathway that their identifiers have in BiGG, VMH, KEGG or MetaCyc, so a group may be only a fragment of its pathway.

reaction | equation | compartment | EC | gene rule | PMID
Palmitoyl CoA desaturase  n C160CoA   n C161CoA | H+ + Nicotinamide adenine dinucleotide phosphate - reduced + O2 + Palmitoyl-CoA (n-C16:0CoA) -> 2 H2O + Hexadecenoyl-CoA (n-C16:1CoA) + Nicotinamide adenine dinucleotide phosphate | cytosol | 1.14.19.1 | SEED_fig_6666666_304725_peg_3231 | -
Stearoyl CoA desaturase  n C180CoA   n C181CoA | H+ + Nicotinamide adenine dinucleotide phosphate - reduced + O2 + Stearoyl-CoA (n-C18:0CoA) -> 2 H2O + Nicotinamide adenine dinucleotide phosphate + Octadecenoyl-CoA (n-C18:1CoA) | cytosol | 1.14.19.1 | SEED_fig_6666666_304725_peg_3231 | -
Fatty acid oxidation (tetradecanoate) | ATP + 7 Coenzyme A + 6 Flavin adenine dinucleotide oxidized + 6 H2O + 6 Nicotinamide adenine dinucleotide + Tetradecanoate (n-C14:0) -> 7 Acetyl-CoA + AMP + 6 Flavin adenine dinucleotide reduced + 6 H+ + 6 Nicotinamide adenine dinucleotide - reduced + Diphosphate | cytosol | - | SEED_fig_6666666_304725_peg_2025 and SEED_fig_6666666_304725_peg_315 and SEED_fig_6666666_304725_peg_572 and SEED_fig_6666666_304725_peg_573 | -
Fatty acid oxidation (n-C16:0) | ATP + 8 Coenzyme A + 7 Flavin adenine dinucleotide oxidized + 7 H2O + Hexadecanoate (n-C16:0) + 7 Nicotinamide adenine dinucleotide -> 8 Acetyl-CoA + AMP + 7 Flavin adenine dinucleotide reduced + 7 H+ + 7 Nicotinamide adenine dinucleotide - reduced + Diphosphate | cytosol | - | SEED_fig_6666666_304725_peg_2025 and SEED_fig_6666666_304725_peg_315 and SEED_fig_6666666_304725_peg_572 and SEED_fig_6666666_304725_peg_573 | -
Fatty acid oxidation (octadecanoate) | ATP + 9 Coenzyme A + 8 Flavin adenine dinucleotide oxidized + 8 H2O + 8 Nicotinamide adenine dinucleotide + Octadecanoate (n-C18:0) -> 9 Acetyl-CoA + AMP + 8 Flavin adenine dinucleotide reduced + 8 H+ + 8 Nicotinamide adenine dinucleotide - reduced + Diphosphate | cytosol | - | SEED_fig_6666666_304725_peg_2025 and SEED_fig_6666666_304725_peg_315 and SEED_fig_6666666_304725_peg_572 and SEED_fig_6666666_304725_peg_573 | -
FAS200 | 3 H+ + Malonyl-CoA + 2 Nicotinamide adenine dinucleotide phosphate - reduced + Octadecanoate (n-C18:0) -> CO2 + Coenzyme A + H2O + 2 Nicotinamide adenine dinucleotide phosphate + Arachidic acid | cytosol | - | - | -